Lactobacillus casei LcA strain Actimel (Tjmoutinho/Lactobacillus), a genome-scale metabolic model of Lacticaseibacillus casei LcA: subsystems with one or two reactions
The model file names no subsystems; reactions are grouped by the subsystem or pathway that their identifiers have in BiGG, VMH, KEGG or MetaCyc, so a group may be only a fragment of its pathway.

Biosynthesis of siderophore group nonribosomal peptides
1. Isochorismate pyruvate-hydrolase (rxn02177_c), EC 3.3.2.1
   H2O + Isochorismate → Pyruvate + 2,3-Dihydroxy-2,3-dihydrobenzoate  (cytosol)
   Genes: 1312920_._5_._peg_._2984

Limonene and pinene degradation
1. trans-2-Methyl-5-isopropylhexa-2,5-dienal dehydrogenase (rxn04271_c), EC 1.2.1.-
   H2O + NAD + trans-2-Methyl-5-isopropylhexa-2,5-dienal ⇌ NADH + 2 H+ + trans-2-Methyl-5-isopropylhexa-2,5-dienoic acid  (cytosol)
   Genes: 1312920_._5_._peg_._107
2. cis-2-Methyl-5-isopropylhexa-2,5-dienal dehydrogenase (rxn04270_c), EC 1.2.1.-
   H2O + NAD + cis-2-Methyl-5-isopropylhexa-2,5-dienal ⇌ NADH + 2 H+ + cis-2-Methyl-5-isopropylhexa-2,5-dienoic acid  (cytosol)
   Genes: 1312920_._5_._peg_._107

S-adenosyl-L-methionine cycle I
1. S-ribosylhomocysteine lyase (rxn05958_c), EC 4.4.1.21
   S-Ribosylhomocysteine → Homocysteine + 4-5-dihydroxy-2-3-pentanedione  (cytosol)
   Genes: 1312920_._5_._peg_._838

superpathway of purines degradation in plants
1. Guanosine aminohydrolase (rxn01547_c), EC 3.5.4.15
   H2O + H+ + Guanosine ⇌ NH3 + Xanthosine  (cytosol)
   Genes: 1312920_._5_._peg_._1645

glycerol-3-phosphate to cytochrome bo oxidase electron transfer
1. sn-glycerol 3-phosphate:ubiquinone-8 oxidoreductase (rxn08556_c), EC 1.1.5.3, 1.1.99.5
   Glycerol-3-phosphate + Ubiquinone-8 → Glycerone-phosphate + Ubiquinol-8  (cytosol)
   Genes: 1312920_._5_._peg_._726 or 1312920_._5_._peg_._727
2. anaerobic glycerol-3-phosphate dehydrogenase (rxn08558_c), EC 1.1.5.3, 1.1.99.5
   Glycerol-3-phosphate + 2-Demethylmenaquinone 8 ⇌ Glycerone-phosphate + 2-Demethylmenaquinol 8  (cytosol)
   Genes: 1312920_._5_._peg_._726 or 1312920_._5_._peg_._727

superpathway of (Kdo)2-lipid A biosynthesis
1. D-arabinose-5-phosphate aldose-ketose-isomerase (rxn01117_c), EC 5.3.1.13
   D-Arabinose5-phosphate ⇌ D-Ribulose5-phosphate  (cytosol)
   Genes: 1312920_._5_._peg_._2884

(aminomethyl)phosphonate degradation
1. diphosphate phosphohydrolase (rxn00001_c), EC 3.6.1.1
   H2O + PPi → 2 Phosphate + H+  (cytosol)
   Genes: 1312920_._5_._peg_._1629 or 1312920_._5_._peg_._1742

Phosphonate and phosphinate metabolism
1. CTP:ethanolamine-phosphate cytidylyltransferase (rxn02961_c), EC 2.7.7.14
   CTP + Ciliatine ⇌ PPi + H+ + CMPciliatine  (cytosol)
   Genes: 1312920_._5_._peg_._1904

2-deoxy-D-glucose 6-phosphate degradation
1. 2-deoxy-D-gluconate 3-dehydrogenase (rxn02842_c), EC 1.1.1.125
   NAD + 2-Deoxy-D-gluconate ⇌ NADH + H+ + 3-Dehydro-2-deoxy-D-gluconate  (cytosol)
   Genes: 1312920_._5_._peg_._2885

pyruvate fermentation to opines
1. N-(D-1-carboxyethyl)-beta-alanine:NAD+ oxidoreductase (beta-alanine-forming) (rxn00655_c), EC 1.5.1.26
   H2O + NAD + beta-Alanopine ⇌ NADH + Pyruvate + H+ + beta-Alanine  (cytosol)
   Genes: 1312920_._5_._peg_._1599

Phenylalanine metabolism
1. acetaldehyde:NAD+ oxidoreductase (CoA-acetylating) (rxn00171_c), EC 1.2.1.10
   NAD + CoA + Acetaldehyde ⇌ NADH + Acetyl-CoA + H+  (cytosol)
   Genes: 1312920_._5_._peg_._846
2. L-Phenylalanine:2-oxoglutarate aminotransferase (rxn00493_c), EC 2.6.1.1, 2.6.1.5, 2.6.1.57
   2-Oxoglutarate + L-Phenylalanine ⇌ L-Glutamate + Phenylpyruvate  (cytosol)
   Genes: (1312920_._5_._peg_._2347 or 1312920_._5_._peg_._911) or (1312920_._5_._peg_._1643 or 1312920_._5_._peg_._1653)

Fatty Acid Degradation
1. Acetyl-CoA:acetyl-CoA C-acetyltransferase (rxn00178_c), EC 2.3.1.9
   2 Acetyl-CoA ⇌ CoA + Acetoacetyl-CoA  (cytosol)
   Genes: 1312920_._5_._peg_._2004 or 1312920_._5_._peg_._2004
2. primary_alcohol:NAD+ oxidoreductase (rxn05871_c), EC 1.1.1.1, 1.1.1.71
   NAD + 1-Alcohol ⇌ NADH + H+ + RCHO  (cytosol)
   Genes: 1312920_._5_._peg_._2414 or 1312920_._5_._peg_._846

Steroid biosynthesis
1. rxn07312 (rxn07312_c), EC 2.1.1.41
   S-Adenosyl-L-methionine + Cycloartenol ⇌ S-Adenosyl-homocysteine + H+ + 24-Methylenecycloartanol  (cytosol)
   Genes: 1312920_._5_._peg_._1598
2. S-Adenosyl-L-methionine:zymosterol C-methyltransferase (rxn03063_c), EC 2.1.1.41
   S-Adenosyl-L-methionine + Zymosterol ⇌ S-Adenosyl-homocysteine + H+ + Fecosterol  (cytosol)
   Genes: 1312920_._5_._peg_._1598

fructan biosynthesis
1. sucrose:sucrose 1'-beta-D-fructosyltransferase (rxn00012_c), EC 2.4.1.99
   2 Sucrose ⇌ D-Glucose + 1F-beta-D-Fructosylsucrose  (cytosol)
   Genes: 1312920_._5_._peg_._2023 or 1312920_._5_._peg_._2996

glycerol degradation I
1. glycerol transport in/out via diffusion reversible (rxn05581_c)
   Glycerol [cytosol] ⇌ Glycerol [extracellular]
   Genes: 1312920_._5_._peg_._3179 or 1312920_._5_._peg_._725 or 1312920_._5_._peg_._871

citrate lyase activation
1. ATP:3'-dephospho-CoA 5-triphosphoribosyltransferase (rxn09320_c), EC 2.4.2.52, 2.7.8.25
   ATP + Dephospho-CoA ⇌ Adenine + 2'-(5''-triphosphoribosyl)-3'-dephospho-CoA  (cytosol)
   Genes: 1312920_._5_._peg_._1369

Clavulanic acid biosynthesis
1. rxn03762 (rxn03762_c), EC 2.5.1.66
   L-Arginine + Glyceraldehyde3-phosphate ⇌ Phosphate + H+ + L-N2-(2-Carboxyethyl)arginine  (cytosol)
   Genes: 1312920_._5_._peg_._2751

Synthesis and degradation of ketone bodies
1. acetyl-CoA:acetoacetyl-CoA C-acetyltransferase (thioester-hydrolysing, carboxymethyl-forming) (rxn01454_c), EC 2.3.3.10, 4.1.3.5
   H2O + Acetyl-CoA + Acetoacetyl-CoA → CoA + H+ + HMG-CoA  (cytosol)
   Genes: 1312920_._5_._peg_._2002

Arachidonic acid metabolism
1. Glutathione: 15-HPETE oxidoreductase (rxn04841_c), EC 1.11.1.9
   2 GSH + 15(S)-HPETE ⇌ H2O + Oxidized glutathione + 15(S)-HETE  (cytosol)
   Genes: 1312920_._5_._peg_._981
2. Glutathione: 5-HPETE oxidoreductase (rxn04840_c), EC 1.11.1.9
   2 GSH + 5(S)-HPETE ⇌ H2O + Oxidized glutathione + 5-HETE  (cytosol)
   Genes: 1312920_._5_._peg_._981

Ether lipid metabolism
1. rxn07261 (rxn07261_c), EC 2.7.8.1
   CMP + 2 H+ + Plasmenylethanolamine ⇌ CDPethanolamine + 1-Alkenyl-2-acylglycerol  (cytosol)
   Genes: 1312920_._5_._peg_._1488
2. CDPethanolamine:1-alkyl-2-acylglycerol ethanolaminephosphotransferase (rxn07100_c), EC 2.7.8.1
   CDPethanolamine + 1-Alkyl-2-acylglycerol ⇌ CMP + 2 H+ + 1-Alkyl-2-acylglycerophosphoethanolamine  (cytosol)
   Genes: 1312920_._5_._peg_._1488

Lipoic acid metabolism
1. ATP:lipoate adenylyltransferase (rxn07584_c), EC 2.7.7.63
   ATP + Lipoate ⇌ PPi + Lipoyl-AMP  (cytosol)
   Genes: 1312920_._5_._peg_._1692

succinoglycan biosynthesis
1. UDP galactose:undecaprenyl-phosphate galactose phosphotransferase (rxn01119_c), EC 2.7.8.6
   UDP-galactose + Undecaprenylphosphate ⇌ UMP + alpha-D-Galactosyl-diphosphoundecaprenol  (cytosol)
   Genes: 1312920_._5_._peg_._2181 or 1312920_._5_._peg_._2224

Selenocompound metabolism
1. selenophosphate:L-seryl-tRNASec selenium transferase (rxn09244_c), EC 2.9.1.1
   H+ + Selenophosphate + L-Seryl-tRNA(Sec) ⇌ Phosphate + L-Selenocysteinyl-tRNA(Sec)  (cytosol)
   Genes: 1312920_._5_._peg_._1114 or 1312920_._5_._peg_._1910

superoxide radicals degradation
1. Superoxide:superoxide oxidoreductase (rxn00206_c), EC 1.15.1.1
   2 H+ + 2 O2- → O2 + H2O2  (cytosol)
   Genes: 1312920_._5_._peg_._2064

Polycyclic aromatic hydrocarbon degradation
1. rxn03921 (rxn03921_c), EC 1.2.1.-
   H2O + NAD + 1-Hydroxy-2-naphthaldehyde ⇌ NADH + 2 H+ + 1-Hydroxy-2-naphthoate  (cytosol)
   Genes: 1312920_._5_._peg_._107
2. 2-formylbenzoate:NAD+ oxidoreductase (rxn03915_c), EC 1.2.1.78
   H2O + NAD + o-Formylbenzoic acid ⇌ NADH + 2 H+ + Phthalate  (cytosol)
   Genes: 1312920_._5_._peg_._107

Lysine degradation
1. 6-Amino-2-oxohexanoate cyclation (rxn02916_c)
   2-Oxo-6-aminocaproate → H2O + H+ + delta1-Piperideine-2-carboxylate  (cytosol)
2. N2-(D-1-carboxylethyl)-L-lysine:NADP+ oxidoreductase (L-lysine-forming) (rxn00314_c), EC 1.5.1.16
   H2O + NADP + Lysopine ⇌ NADPH + Pyruvate + L-Lysine + H+  (cytosol)
   Genes: 1312920_._5_._peg_._2026

Flavone and flavonol biosynthesis
1. S-Adenosyl-L-methionine:5,7,4'-trihydroxyflavone 4'-O-methyltransferase (rxn02548_c), EC 2.1.1.75
   S-Adenosyl-L-methionine + Apigenin ⇌ S-Adenosyl-homocysteine + H+ + Acacetin  (cytosol)
   Genes: 1312920_._5_._peg_._2294

rubber biosynthesis
1. Farnesyl diphosphate:Isopentenyl diphosphate farnesyl cistransferase (rxn03843_c), EC 2.5.1.-
   Isopentenyldiphosphate + Farnesyldiphosphate → PPi + H+ + trans,trans,cis-Geranylgeranyl diphosphate  (cytosol)
   Genes: 1312920_._5_._peg_._1795

Nitrogen metabolism
1. nitrite:NADP+ oxidoreductase (rxn00572_c), EC 1.7.1.2, 1.7.1.3
   H2O + NADP + Nitrite ⇌ NADPH + H+ + Nitrate  (cytosol)
   Genes: 1312920_._5_._peg_._1000

sophoraflavanone G biosynthesis
1. dimethylallyl-diphosphate:leachianone-G 2''-dimethylallyltransferase (rxn14090_c), EC 2.5.1.71
   DMAPP + Leachianone G ⇌ PPi + H+ + Sophoraflavanone G  (cytosol)
   Genes: 1312920_._5_._peg_._1871

glycerol degradation V
1. Phosphoenolpyruvate:glycerone phosphotransferase (rxn00745_c), EC 2.7.1.121
   Phosphoenolpyruvate + Glycerone ⇌ Pyruvate + Glycerone-phosphate  (cytosol)
   Genes: 1312920_._5_._peg_._502 or 1312920_._5_._peg_._502 or 1312920_._5_._peg_._503 or 1312920_._5_._peg_._504

heterolactic fermentation
1. rxn11040 (rxn11040_c), EC 1.1.1.343, 1.1.1.44
   NAD + 6-Phospho-D-gluconate ⇌ NADH + CO2 + D-Ribulose5-phosphate  (cytosol)
   Genes: 1312920_._5_._peg_._1897 or 1312920_._5_._peg_._234

ATP biosynthesis
1. F(1)-ATPase (rxn10042_c), EC 3.6.3.14, 7.1.2.2
   ADP [cytosol] + Phosphate [cytosol] + 4 H+ [extracellular] ⇌ H2O [cytosol] + ATP [cytosol] + 3 H+ [cytosol]
   Genes: 1312920_._5_._peg_._1373 and 1312920_._5_._peg_._1374 and 1312920_._5_._peg_._1375 and 1312920_._5_._peg_._1376 and 1312920_._5_._peg_._1377

D-Alanine metabolism
1. alanine racemase (rxn00283_c), EC 5.1.1.1
   L-Alanine ⇌ D-Alanine  (cytosol)
   Genes: 1312920_._5_._peg_._2741 or 1312920_._5_._peg_._219
2. D-AlanineD-Alanine ligase (ADP-forming) (rxn00851_c), EC 6.3.2.4
   ATP + 2 D-Alanine → ADP + Phosphate + H+ + Ala-Ala  (cytosol)

Lipopolysaccharide biosynthesis
1. CTP:3-deoxy-D-manno-octulosonate cytidylyltransferase (rxn02405_c), EC 2.7.7.38
   CTP + KDO → PPi + H+ + CMP-KDO  (cytosol)
   Genes: 1312920_._5_._peg_._1794

superpathway of methylglyoxal degradation
1. D-lactate dehydrogenase (rxn08783_c), EC 1.1.-.-, 1.1.2.4, 1.1.5.-
   D-Lactate + Ubiquinone-8 → Pyruvate + Ubiquinol-8  (cytosol)
   Genes: 1312920_._5_._peg_._143 or 1312920_._5_._peg_._2346 or 1312920_._5_._peg_._655

dibenzothiophene desulfurization
1. 2'-hydroxybiphenyl-2-sulfinate sulfohydrolase (rxn05060_c), EC 3.13.1.3
   H2O + 2'-Hydroxybiphenyl-2-sulfinate ⇌ Sulfite + 2-Biphenylol  (cytosol)
   Genes: 1312920_._5_._peg_._1119 or 1312920_._5_._peg_._2868

lactose degradation II
1. 3-Ketolactose galactohydrolase (rxn03273_c), EC 3.2.1.23
   H2O + 3-Ketolactose ⇌ beta-D-Glucose + 3-Keto-beta-D-galactose  (cytosol)
   Genes: 1312920_._5_._peg_._297

Carotenoid biosynthesis
1. violaxanthin-neoxanthin isomerase (epoxide-opening) (rxn04757_c), EC 5.3.99.9
   Violaxanthin ⇌ Neoxanthin  (cytosol)
   Genes: 1312920_._5_._peg_._2324 or 1312920_._5_._peg_._2537
2. violaxanthin-neoxanthin isomerase (epoxide-opening) (rxn04760_c), EC 5.3.99.9
   9'-cis-Neoxanthin ⇌ 9-cis-Violaxanthin  (cytosol)
   Genes: 1312920_._5_._peg_._2324 or 1312920_._5_._peg_._2537

Cyanoamino acid metabolism
1. (Z)-phenylacetaldehyde-oxime hydro-lyase (rxn07454_c), EC 4.99.1.7
   (Z)-Phenylacetaldehyde oxime ⇌ H2O + Benzyl cyanide  (cytosol)
   Genes: 1312920_._5_._peg_._2741

ophiobolin F biosynthesis
1. geranylgeranyl-diphosphate:isopentenyl-diphosphate transtransferase (rxn05287_c), EC 2.5.1.81
   Isopentenyldiphosphate + Geranylgeranyl diphosphate → PPi + H+ + pendp  (cytosol)
   Genes: (1312920_._5_._peg_._2360 or 1312920_._5_._peg_._2495) or 1312920_._5_._peg_._2494

Metabolism of xenobiotics by cytochrome P450
1. Trichloroethanol:NAD+ oxidoreductase (rxn04908_c), EC 1.1.1.1
   NADH + H+ + Chloral hydrate ⇌ H2O + NAD + Trichloroethanol  (cytosol)
   Genes: 1312920_._5_._peg_._2414 or 1312920_._5_._peg_._846

Glycosphingolipid biosynthesis - ganglio series
1. CMP-N-acetylneuraminate:alpha-N-acetylneuraminyl-2,3-beta-D-galactoside alpha-2,8-N-acetylneuraminyltransferase (rxn06735_c), EC 2.4.99.8
   CMP-N-acetylneuraminate + GM3 ⇌ CMP + H+ + GD3  (cytosol)
   Genes: 1312920_._5_._peg_._1851
2. D-Galactosyl-N-acetyl-D-galactosaminyl-(N-acetylneuraminyl)-D- galactosyl-D-glucosylceramide galactohydrolase (rxn11612_c), EC 3.2.1.23
   H2O + GM1 ⇌ Galactose + GM2  (cytosol)
   Genes: 1312920_._5_._peg_._297

Benzoate degradation
1. 4-Carboxymuconolactone carboxy-lyase (rxn02483_c), EC 4.1.1.44
   H+ + 4-Carboxymuconolactone → CO2 + 3-oxoadipate-enol-lactone  (cytosol)
   Genes: 1312920_._5_._peg_._1422 or 1312920_._5_._peg_._1423
2. 4-hydroxybenzoate,NADPH:oxygen oxidoreductase (1-hydroxylating, decarboxylating) (rxn00963_c), EC 1.14.13.64
   H2O + NADP + CO2 + Quinol → NADPH + O2 + 2 H+ + 4-Hydroxybenzoate  (cytosol)

long-chain fatty acid activation
1. acyl-coenzyme A ligase (rxn09449_c), EC 6.2.1.3
   ATP + CoA + ocdca → PPi + AMP + H+ + strcoa  (cytosol)
   Genes: 1312920_._5_._peg_._2647
2. acyl-coenzyme A ligase (rxn05736_c), EC 6.2.1.3
   ATP + CoA + Myristic acid → PPi + AMP + H+ + Myristoyl-CoA  (cytosol)
   Genes: 1312920_._5_._peg_._2647

vicianin bioactivation
1. rxn02604 (rxn02604_c), EC 3.2.1.119
   Mandelonitrile + Vicianose ⇌ H2O + (R)-Vicianin  (cytosol)
   Genes: 1312920_._5_._peg_._2897

L-lysine biosynthesis V
1. rxn04658 (rxn04658_c), EC 1.2.1.-
   NADPH + H+ + N2-Acetyl-L-aminoadipyl-delta-phosphate → NADP + Phosphate + N2-Acetyl-L-aminoadipate semialdehyde  (cytosol)
   Genes: 1312920_._5_._peg_._107

superpathway of cytosolic glycolysis (plants), pyruvate dehydrogenase and TCA cycle
1. 2-Oxoglutarate dehydrogenase complex (rxn08094_c), EC 1.2.1.M9, 1.2.4.2, 1.8.1.4
   NAD + CoA + 2-Oxoglutarate ⇌ NADH + CO2 + Succinyl-CoA  (cytosol)
   Genes: 1312920_._5_._peg_._513

Drug metabolism - other enzymes
1. 5-fluorouridine monophosphate:diphosphate phospho-alpha-D-ribosyl-transferase (rxn11759_c), EC 2.4.2.10
   PRPP + 5-FU ⇌ PPi + 5-Fluorouridine monophosphate  (cytosol)
   Genes: 1312920_._5_._peg_._1968
2. 5'-deoxy-5-fluorocytidine aminohydrolase (rxn11749_c), EC 3.5.4.5
   H2O + H+ + 5'-Deoxy-5-fluorocytidine ⇌ NH3 + Doxifluridine  (cytosol)
   Genes: 1312920_._5_._peg_._1854

C5-Branched dibasic acid metabolism
1. methyloxaloacetate carboxy-lyase (2-oxobutanoate-forming) (rxn00736_c), EC 4.1.1.3
   CO2 + 2-Oxobutyrate ⇌ H+ + Methyloxaloacetate  (cytosol)
   Genes: 1312920_._5_._peg_._1712

Tyrosine metabolism
1. 4-Hydroxyphenylpyruvate:oxygen oxidoreductase (decarboxylating) (rxn00033_c), EC 1.2.3.13
   O2 + 2 p-hydroxyphenylpyruvate ⇌ 2 CO2 + 2 4-Hydroxyphenylacetate  (cytosol)
   Genes: 1312920_._5_._peg_._2000 or 1312920_._5_._peg_._2332
2. 3,4-Dihydroxyphenylethyleneglycol:NAD+ oxidoreductase (rxn03333_c), EC 1.1.1.1
   NAD + 3,4-Dihydroxyphenylethyleneglycol ⇌ NADH + H+ + 3,4-Dihydroxymandelaldehyde  (cytosol)
   Genes: 1312920_._5_._peg_._2414 or 1312920_._5_._peg_._846

sedoheptulose bisphosphate bypass
1. ATP:Sedoheptulose 7-phosphate 1-phosphotransferase (rxn01343_c), EC 2.7.1.11
   ATP + Sedoheptulose7-phosphate ⇌ ADP + H+ + Sedoheptulose 1,7-bisphosphate  (cytosol)
   Genes: 1312920_._5_._peg_._1574 or 1312920_._5_._peg_._1414

Polyketide sugar unit biosynthesis
1. dTDP-4-amino-4,6-dideoxy-D-glucose ammonia-lyase(dTDP-3-oxo-4,6-dideoxy-D-glucose-forming) (rxn14293_c), EC 4.3.1.-
   dTDP-4-amino-4,6-dideoxy-D-glucose ⇌ NH3 + dTDP-3-oxo-4,6-dideoxy-D-glucose  (cytosol)
   Genes: 1312920_._5_._peg_._363

pentose phosphate pathway (oxidative branch) I
1. D-glucose-6-phosphate:NADP+ 1-oxidoreductase (rxn00604_c), EC 1.1.1.363, 1.1.1.49
   NADP + D-glucose-6-phosphate ⇌ NADPH + H+ + 6-phospho-D-glucono-1-5-lactone  (cytosol)
   Genes: 1312920_._5_._peg_._848

2'-deoxymugineic acid phytosiderophore biosynthesis
1. S-adenosyl-L-methionine:S-adenosyl-L-methionine 3-amino-3-carboxypropyltransferase (rxn00055_c), EC 2.5.1.43
   3 S-Adenosyl-L-methionine ⇌ 4 H+ + 3 5-Methylthioadenosine + Nicotianamine  (cytosol)
   Genes: 1312920_._5_._peg_._556

superpathway of pentose and pentitol degradation
1. D-Arabinonate hydro-lyase (rxn02172_c), EC 4.2.1.5
   D-Arabinonate ⇌ H2O + 2-Dehydro-3-deoxy-D-xylonate  (cytosol)
   Genes: 1312920_._5_._peg_._499

enterobacterial common antigen biosynthesis
1. UDP-N-acetyl-D-glucosamine:undecaprenyl-phosphate N-acetyl-D-glucosamine phosphotransferase (rxn08040_c), EC 2.7.8.33
   UDP-N-acetylglucosamine + Undecaprenylphosphate → UMP + Undecaprenyl diphospho N-acetyl-glucosamine  (cytosol)

superpathway of chorismate metabolism
1. 1,4-dihydroxy-2-naphthoate octaprenyltransferase (rxn08333_c), EC 2.5.1.74
   1-4-Dihydroxy-2-naphthoate + Farnesylfarnesylgeraniol → CO2 + PPi + 2-Demethylmenaquinol 8  (cytosol)
2. S-adenosylmethione:2-demthylmenaquinole methyltransferase (menaquinone 8) (rxn08130_c), EC 2.1.1.163
   S-Adenosyl-L-methionine + 2-Demethylmenaquinol 8 → S-Adenosyl-homocysteine + H+ + Menaquinol 8  (cytosol)

poly(ribitol phosphate) wall teichoic acid biosynthesis I (B. subtilis)
1. UDP-N-acetyl-D-mannosamine:N-acetyl-beta-D-glucosaminyldiphosphoundecaprenol beta-1,4-N-acetylmannosaminyltransferase (rxn03852_c), EC 2.4.1.187
   UDP-N-acetyl-D-mannosamine + Undecaprenyl diphospho N-acetyl-glucosamine → UDP + N-Acetyl-beta-D-mannosaminyl-1,4-N-acetyl-D- glucosaminyldiphosphoundecaprenol  (cytosol)